One subsystem of MegaModel for ASV00053 from 10 GCFs (ModelSEED/ProjectNotebooks), a genome-scale metabolic model of an organism or community that the file does not name: 60 reactions and 3 genes.
The model file names no subsystems; reactions are grouped by the subsystem or pathway that their identifiers have in BiGG, VMH, KEGG or MetaCyc, so a group may be only a fragment of its pathway.

1. 10-methyl-undecanoyl-ACPmalonyl-[acyl-carrier-protein] C-acyltransferase (decarboxylating), EC 2.3.1.41
   10-methyl-undecanoyl-ACP + H+ + Malonyl-[acyl-carrier protein] => 12-methyl-3-oxo-tridecanoyl-ACP + acyl carrier protein + CO2  (cytosol)
   Genes: SPAF_RS00910 and SPAF_RS00885

2. 12-methyl-3-oxo-tridecanoyl-ACPNADP+ oxidoreductase, EC 1.1.1.100
   12-methyl-3-oxo-tridecanoyl-ACP + H+ + NADPH <=> 12-methyl-3-hydroxy-tridecanoyl-ACP + NADP+  (cytosol)
   Genes: SPAF_RS00905

3. 12-methyl-tridecanoyl-ACPmalonyl-[acyl-carrier-protein] C-acyltransferase (decarboxylating), EC 2.3.1.41
   12-methyl-tridecanoyl-ACP + H+ + Malonyl-[acyl-carrier protein] => 14-methyl-3-oxo-pentadecanoyl-ACP + acyl carrier protein + CO2  (cytosol)
   Genes: SPAF_RS00885 and SPAF_RS00910

4. 14-methyl-3-oxo-pentadecanoyl-ACPNADP+ oxidoreductase, EC 1.1.1.100
   14-methyl-3-oxo-pentadecanoyl-ACP + H+ + NADPH <=> 14-methyl-3-hydroxy-pentadecanoyl-ACP + NADP+  (cytosol)
   Genes: SPAF_RS00905

5. 2-methylpropionyl-ACPmalonyl-[acyl-carrier-protein] C-acyltransferase (decarboxylating), EC 2.3.1.41
   2-methylpropionyl-ACP,isobutyryl-ACP + H+ + Malonyl-[acyl-carrier protein] => 4-methyl-3-oxo-pentanoyl-ACP + acyl carrier protein + CO2  (cytosol)
   Genes: SPAF_RS00910 and SPAF_RS00885

6. 4-methyl-3-oxo-pentanoyl-ACPNADP+ oxidoreductase, EC 1.1.1.100
   4-methyl-3-oxo-pentanoyl-ACP + H+ + NADPH <=> 4-methyl-3-hydroxy-pentanoyl-ACP + NADP+  (cytosol)
   Genes: SPAF_RS00905

7. 3-methylbutanoyl-ACPmalonyl-[acyl-carrier-protein] C-acyltransferase (decarboxylating), EC 2.3.1.41
   3-methylbutanoyl-ACP,isovaleryl-ACP + H+ + Malonyl-[acyl-carrier protein] => 5-methyl-3-oxo-hexanoyl-ACP + acyl carrier protein + CO2  (cytosol)
   Genes: SPAF_RS00885 and SPAF_RS00910

8. 5-methyl-3-oxo-hexanoyl-ACPNADP+ oxidoreductase, EC 1.1.1.100
   5-methyl-3-oxo-hexanoyl-ACP + H+ + NADPH <=> 5-methyl-3-hydroxy-hexanoyl-ACP + NADP+  (cytosol)
   Genes: SPAF_RS00905

9. 5-methyl-3-hydroxy-hexanoyl-ACP hydro-lyase, EC 4.2.1.59
   5-methyl-3-hydroxy-hexanoyl-ACP => 5-methyl-trans-hex-2-enoyl-ACP + H2O  (cytosol)

10. 5mthex2eACP[c][e]:nad[c]P+ oxidoreductase (A-specific), EC 1.3.1.10
   5-methyl-trans-hex-2-enoyl-ACP + H+ + NADPH => 5-methyl-hexanoyl-ACP + NADP+  (cytosol)

11. 5-methyl-hexanoyl-ACPmalonyl-[acyl-carrier-protein] C-acyltransferase (decarboxylating), EC 2.3.1.41
   5-methyl-hexanoyl-ACP + H+ + Malonyl-[acyl-carrier protein] => 7-methyl-3-oxo-octanoyl-ACP + acyl carrier protein + CO2  (cytosol)
   Genes: SPAF_RS00910 and SPAF_RS00885

12. 7-methyl-3-oxo-octanoyl-ACPNADP+ oxidoreductase, EC 1.1.1.100
   7-methyl-3-oxo-octanoyl-ACP + H+ + NADPH <=> 7-methyl-3-hydroxy-octanoyl-ACP + NADP+  (cytosol)
   Genes: SPAF_RS00905

13. 7-methyl-3-hydroxy-octanoyl-ACP hydro-lyase, EC 4.2.1.59
   7-methyl-3-hydroxy-octanoyl-ACP => 7-methyl-trans-oct-2-enoyl-ACP + H2O  (cytosol)

14. 7mtoct2eACP[c][e]:nad[c]P+ oxidoreductase (A-specific), EC 1.3.1.10
   7-methyl-trans-oct-2-enoyl-ACP + H+ + NADPH => 7-methyl-octanoyl-ACP + NADP+  (cytosol)

15. 7-methyl-octanoyl-ACPmalonyl-[acyl-carrier-protein] C-acyltransferase (decarboxylating), EC 2.3.1.41
   7-methyl-octanoyl-ACP + H+ + Malonyl-[acyl-carrier protein] => 9-methyl-3-oxo-decanoyl-ACP + acyl carrier protein + CO2  (cytosol)
   Genes: SPAF_RS00910 and SPAF_RS00885

16. 9-methyl-3-oxo-decanoyl-ACPNADP+ oxidoreductase, EC 1.1.1.100
   9-methyl-3-oxo-decanoyl-ACP + H+ + NADPH <=> 9-methyl-3-hydroxy-decanoyl-ACP + NADP+  (cytosol)
   Genes: SPAF_RS00905

17. 9-methyl-3-hydroxy-decanoyl-ACP hydro-lyase, EC 4.2.1.59
   9-methyl-3-hydroxy-decanoyl-ACP => 9-methyl-trans-dec-2-enoyl-ACP + H2O  (cytosol)

18. 9mtdec2eACP[c][e]:nad[c]P+ oxidoreductase (A-specific, EC 1.3.1.10
   9-methyl-trans-dec-2-enoyl-ACP + H+ + NADPH => 9-methyl-decanoyl-ACP + NADP+  (cytosol)

19. 9-methyl-decanoyl-ACPmalonyl-[acyl-carrier-protein] C-acyltransferase (decarboxylating), EC 2.3.1.41
   9-methyl-decanoyl-ACP + H+ + Malonyl-[acyl-carrier protein] => 11-methyl-3-oxo-dodecanoyl-ACP + acyl carrier protein + CO2  (cytosol)
   Genes: SPAF_RS00910 and SPAF_RS00885

20. 11-methyl-3-oxo-dodecanoyl-ACPNADP+ oxidoreductase, EC 1.1.1.100
   11-methyl-3-oxo-dodecanoyl-ACP + H+ + NADPH <=> 11-methyl-3-hydroxy-dodecanoyl-ACP + NADP+  (cytosol)
   Genes: SPAF_RS00905

21. 11-methyl-3-hydroxy-dodecanoyl-ACP hydro-lyase, EC 4.2.1.59
   11-methyl-3-hydroxy-dodecanoyl-ACP => 11-methyl-trans-dodec-2-enoyl-ACP + H2O  (cytosol)

22. 11mtddec2eACP[c][e]:nad[c]P+ oxidoreductase (A-specific), EC 1.3.1.10
   11-methyl-trans-dodec-2-enoyl-ACP + H+ + NADPH => 11-methyl-dodecanoyl-ACP + NADP+  (cytosol)

23. 11-methyl-dodecanoyl-ACPmalonyl-[acyl-carrier-protein] C-acyltransferase (decarboxylating), EC 2.3.1.41
   11-methyl-dodecanoyl-ACP + H+ + Malonyl-[acyl-carrier protein] => 13-methyl-3-oxo-tetra-decanoyl-ACP + acyl carrier protein + CO2  (cytosol)
   Genes: SPAF_RS00885 and SPAF_RS00910

24. 13-methyl-3-oxo-tetra-decanoyl-ACPNADP+ oxidoreductase, EC 1.1.1.100
   13-methyl-3-oxo-tetra-decanoyl-ACP + H+ + NADPH <=> 13-methyl-3-hydroxy-tetra-decanoyl-ACP + NADP+  (cytosol)
   Genes: SPAF_RS00905

25. 13-methyl-3-hydroxy-tetra-decanoyl-ACP hydro-lyase, EC 4.2.1.59
   13-methyl-3-hydroxy-tetra-decanoyl-ACP => 13-methyl-trans-tetra-dec-2-enoyl-ACP + H2O  (cytosol)

26. 13mtmrs2eACP[c][e]:nad[c]P+ oxidoreductase (A-specific), EC 1.3.1.10
   13-methyl-trans-tetra-dec-2-enoyl-ACP + H+ + NADPH => 13-methyl-tetra-decanoyl-ACP + NADP+  (cytosol)

27. 13-methyl-tetra-decanoyl-ACPmalonyl-[acyl-carrier-protein] C-acyltransferase (decarboxylating), EC 2.3.1.41
   13-methyl-tetra-decanoyl-ACP + H+ + Malonyl-[acyl-carrier protein] => 15-methyl-3-oxo-hexa-decanoyl-ACP + acyl carrier protein + CO2  (cytosol)
   Genes: SPAF_RS00910 and SPAF_RS00885

28. 15-methyl-3-oxo-hexa-decanoyl-ACPNADP+ oxidoreductase, EC 1.1.1.100
   15-methyl-3-oxo-hexa-decanoyl-ACP + H+ + NADPH <=> 15-methyl-3-hydroxy-hexa-decanoyl-ACP + NADP+  (cytosol)
   Genes: SPAF_RS00905

29. 15-methyl-3-hydroxy-hexa-decanoyl-ACP hydro-lyase, EC 4.2.1.59
   15-methyl-3-hydroxy-hexa-decanoyl-ACP => 15-methyl-trans-hexa-dec-2-enoyl-ACP + H2O  (cytosol)

30. 15mtpalm2eACP[c][e]:nad[c]P+ oxidoreductase (A-specific), EC 1.3.1.10
   15-methyl-trans-hexa-dec-2-enoyl-ACP + H+ + NADPH => 15-methyl-hexa-decanoyl-ACP + NADP+  (cytosol)

31. 4-methyl-3-oxo-hexanoyl-ACPmalonyl-[acyl-carrier-protein] C-acyltransferase (decarboxylating), EC 2.3.1.41
   2-methylbutanoyl-ACP,2-methylbutyryl-ACP + H+ + Malonyl-[acyl-carrier protein] => 4-methyl-3-oxo-hexanoyl-ACP + acyl carrier protein + CO2  (cytosol)
   Genes: SPAF_RS00910 and SPAF_RS00885

32. 4-methyl-3-oxo-hexanoyl-ACPNADP+ oxidoreductase, EC 1.1.1.100
   4-methyl-3-oxo-hexanoyl-ACP + H+ + NADPH <=> 4-methyl-3-hydroxy-hexanoyl-ACP + NADP+  (cytosol)
   Genes: SPAF_RS00905

33. 4-methyl-3-hydroxy-hexanoyl-ACP hydro-lyase, EC 4.2.1.59
   4-methyl-3-hydroxy-hexanoyl-ACP => 4-methyl-trans-hex-2-enoyl-ACP + H2O  (cytosol)

34. 4mthex2eACP[c][e]:nad[c]P+ oxidoreductase (A-specific), EC 1.3.1.10
   4-methyl-trans-hex-2-enoyl-ACP + H+ + NADPH => 4-methyl-hexanoyl-ACP + NADP+  (cytosol)

35. 4-methyl-hexanoyl-ACPmalonyl-[acyl-carrier-protein] C-acyltransferase (decarboxylating), EC 2.3.1.41
   4-methyl-hexanoyl-ACP + H+ + Malonyl-[acyl-carrier protein] => 6-methyl-3-oxo-octanoyl-ACP + acyl carrier protein + CO2  (cytosol)
   Genes: SPAF_RS00885 and SPAF_RS00910

36. 6-methyl-3-oxo-octanoyl-ACPNADP+ oxidoreductase, EC 1.1.1.100
   6-methyl-3-oxo-octanoyl-ACP + H+ + NADPH <=> 6-methyl-3-hydroxy-octanoyl-ACP + NADP+  (cytosol)
   Genes: SPAF_RS00905

37. 6-methyl-3-hydroxy-octanoyl-ACP hydro-lyase, EC 4.2.1.59
   6-methyl-3-hydroxy-octanoyl-ACP => 6-methyl-trans-oct-2-enoyl-ACP + H2O  (cytosol)

38. 6mtoct2eACP[c][e]:nad[c]P+ oxidoreductase (A-specific), EC 1.3.1.10
   6-methyl-trans-oct-2-enoyl-ACP + H+ + NADPH => 6-methyl-octanoyl-ACP + NADP+  (cytosol)

39. 6-methyl-octanoyl-ACPmalonyl-[acyl-carrier-protein] C-acyltransferase (decarboxylating), EC 2.3.1.41
   6-methyl-octanoyl-ACP + H+ + Malonyl-[acyl-carrier protein] => 8-methyl-3-oxo-decanoyl-ACP + acyl carrier protein + CO2  (cytosol)
   Genes: SPAF_RS00885 and SPAF_RS00910

40. 8-methyl-3-oxo-decanoyl-ACPNADP+ oxidoreductase, EC 1.1.1.100
   8-methyl-3-oxo-decanoyl-ACP + H+ + NADPH <=> 8-methyl-3-hydroxy-decanoyl-ACP + NADP+  (cytosol)
   Genes: SPAF_RS00905

41. 8-methyl-3-hydroxy-decanoyl-ACP hydro-lyase, EC 4.2.1.59
   8-methyl-3-hydroxy-decanoyl-ACP => 8-methyl-trans-dec-2-enoyl-ACP + H2O  (cytosol)

42. 8mtdec2eACP[c][e]:nad[c]P+ oxidoreductase (A-specific), EC 1.3.1.10
   8-methyl-trans-dec-2-enoyl-ACP + H+ + NADPH => 8-methyl-decanoyl-ACP + NADP+  (cytosol)

43. 8-methyl-decanoyl-ACPmalonyl-[acyl-carrier-protein] C-acyltransferase (decarboxylating), EC 2.3.1.41
   8-methyl-decanoyl-ACP + H+ + Malonyl-[acyl-carrier protein] => 10-methyl-3-oxo-dodecanoyl-ACP + acyl carrier protein + CO2  (cytosol)
   Genes: SPAF_RS00885 and SPAF_RS00910

44. 10-methyl-3-oxo-dodecanoyl-ACPNADP+ oxidoreductase, EC 1.1.1.100
   10-methyl-3-oxo-dodecanoyl-ACP + H+ + NADPH <=> 10-methyl-3-hydroxy-dodecanoyl-ACP + NADP+  (cytosol)
   Genes: SPAF_RS00905

45. 10-methyl-3-hydroxy-dodecanoyl-ACP hydro-lyase, EC 4.2.1.59
   10-methyl-3-hydroxy-dodecanoyl-ACP => 10-methyl-trans-dodec-2-enoyl-ACP + H2O  (cytosol)

46. 10mtddec2eACP[c][e]:nad[c]P+ oxidoreductase (A-specific), EC 1.3.1.10
   10-methyl-trans-dodec-2-enoyl-ACP + H+ + NADPH => 10-methyl-dodecanoyl-ACP + NADP+  (cytosol)

47. 10-methyl-dodecanoyl-ACPmalonyl-[acyl-carrier-protein] C-acyltransferase (decarboxylating), EC 2.3.1.41
   10-methyl-dodecanoyl-ACP + H+ + Malonyl-[acyl-carrier protein] => 12-methyl-3-oxo-tetra-decanoyl-ACP + acyl carrier protein + CO2  (cytosol)
   Genes: SPAF_RS00885 and SPAF_RS00910

48. 12-methyl-3-oxo-tetra-decanoyl-ACPNADP+ oxidoreductase, EC 1.1.1.100
   12-methyl-3-oxo-tetra-decanoyl-ACP + H+ + NADPH <=> 12-methyl-3-hydroxy-tetra-decanoyl-ACP + NADP+  (cytosol)
   Genes: SPAF_RS00905

49. 12-methyl-3-hydroxy-tetra-decanoyl-ACP hydro-lyase, EC 4.2.1.59
   12-methyl-3-hydroxy-tetra-decanoyl-ACP => 12-methyl-trans-tetra-dec-2-enoyl-ACP + H2O  (cytosol)

50. 12mtmrs2eACP[c][e]:nad[c]P+ oxidoreductase (A-specific), EC 1.3.1.10
   12-methyl-trans-tetra-dec-2-enoyl-ACP + H+ + NADPH => 12-methyl-tetra-decanoyl-ACP + NADP+  (cytosol)

51. 12-methyl-tetra-decanoyl-ACPmalonyl-[acyl-carrier-protein] C-acyltransferase (decarboxylating), EC 2.3.1.41
   12-methyl-tetra-decanoyl-ACP + H+ + Malonyl-[acyl-carrier protein] => 14-methyl-3-oxo-hexa-decanoyl-ACP + acyl carrier protein + CO2  (cytosol)
   Genes: SPAF_RS00885 and SPAF_RS00910

52. 14-methyl-3-oxo-hexa-decanoyl-ACPNADP+ oxidoreductase, EC 1.1.1.100
   14-methyl-3-oxo-hexa-decanoyl-ACP + H+ + NADPH <=> 14-methyl-3-hydroxy-hexa-decanoyl-ACP + NADP+  (cytosol)
   Genes: SPAF_RS00905

53. 14-methyl-3-hydroxy-hexa-decanoyl-ACP hydro-lyase, EC 4.2.1.59
   14-methyl-3-hydroxy-hexa-decanoyl-ACP => 14-methyl-trans-hexa-dec-2-enoyl-ACP + H2O  (cytosol)

54. 14mtpalm2eACP[c][e]:nad[c]P+ oxidoreductase (A-specific), EC 1.3.1.10
   14-methyl-trans-hexa-dec-2-enoyl-ACP + H+ + NADPH => 14-methyl-hexa-decanoyl-ACP + NADP+  (cytosol)

55. 4-methyl-pentanoyl-ACPmalonyl-[acyl-carrier-protein] C-acyltransferase (decarboxylating), EC 2.3.1.41
   4-methyl-pentanoyl-ACP + H+ + Malonyl-[acyl-carrier protein] => 6-methyl-3-oxo-heptanoyl-ACP + acyl carrier protein + CO2  (cytosol)
   Genes: SPAF_RS00885 and SPAF_RS00910

56. 6-methyl-3-oxo-heptanoyl-ACPNADP+ oxidoreductase, EC 1.1.1.100
   6-methyl-3-oxo-heptanoyl-ACP + H+ + NADPH <=> 6-methyl-3-hydroxy-heptanoyl-ACP + NADP+  (cytosol)
   Genes: SPAF_RS00905

57. 6-methyl-heptanoyl-ACPmalonyl-[acyl-carrier-protein] C-acyltransferase (decarboxylating), EC 2.3.1.41
   6-methyl-heptanoyl-ACP + H+ + Malonyl-[acyl-carrier protein] => 8-methyl-3-oxo-nonanoyl-ACP + acyl carrier protein + CO2  (cytosol)
   Genes: SPAF_RS00885 and SPAF_RS00910

58. 8-methyl-3-oxo-nonanoyl-ACPNADP+ oxidoreductase, EC 1.1.1.100
   8-methyl-3-oxo-nonanoyl-ACP + H+ + NADPH <=> 8-methyl-3-hydroxy-nonanoyl-ACP + NADP+  (cytosol)
   Genes: SPAF_RS00905

59. 8-methyl-nonanoyl-ACPmalonyl-[acyl-carrier-protein] C-acyltransferase (decarboxylating), EC 2.3.1.41
   8-methyl-nonanoyl-ACP + H+ + Malonyl-[acyl-carrier protein] => 10-methyl-3-oxo-undecanoyl-ACP + acyl carrier protein + CO2  (cytosol)
   Genes: SPAF_RS00885 and SPAF_RS00910

60. 10-methyl-3-oxo-undecanoyl-ACPNADP+ oxidoreductase, EC 1.1.1.100
   10-methyl-3-oxo-undecanoyl-ACP + H+ + NADPH <=> 10-methyl-3-hydroxy-undecanoyl-ACP + NADP+  (cytosol)
   Genes: SPAF_RS00905

Genes: SPAF_RS00905, SPAF_RS00910, SPAF_RS00885

Subsystem: Fatty acid synthesis